Metabolic pathways - Pantoea alhagi (part 6 of 9)
KEGG pathway palh01100
Organism: Pantoea alhagi (Prokaryotes > Bacteria > Enterobacteria > Pantoea)
The steps and any description are KEGG's general ones. This genome's genes are matched to them by orthology.

Further reactions:
  Acetaldehyde <=> Acetyl-CoA. Acetaldehyde + CoA + NAD+ <=> Acetyl-CoA + NADH + H+ (R00228, EC 1.2.1.10). Catalysed by acetaldehyde dehydrogenase / alcohol dehydrogenase: B1H58_16745.
  2-Hydroxy-5-methyl-cis,cis-muconate <=> 2-Oxo-5-methyl-cis-muconate (R05389, EC 5.3.2.6). Catalysed by 4-oxalocrotonate tautomerase: B1H58_20430.
  3-Oxo-OPC8-CoA <=> OPC6-CoA. OPC6-CoA + Acetyl-CoA <=> CoA + 3-Oxo-OPC8-CoA (R07891, EC 2.3.1.16). Catalysed by acetyl-CoA acyltransferase: B1H58_08820, B1H58_13345.
  3-Oxo-OPC6-CoA <=> OPC4-CoA. OPC4-CoA + Acetyl-CoA <=> CoA + 3-Oxo-OPC6-CoA (R07895, EC 2.3.1.16). Catalysed by acetyl-CoA acyltransferase: B1H58_08820, B1H58_13345.
  3-Oxo-OPC4-CoA <=> (+)-7-Isojasmonic acid CoA. (+)-7-Isojasmonic acid CoA + Acetyl-CoA <=> CoA + 3-Oxo-OPC4-CoA (R07899, EC 2.3.1.16). Catalysed by acetyl-CoA acyltransferase: B1H58_08820, B1H58_13345.
  2-Oxoglutarate <=> L-Glutamate. L-Glutamate + NADP+ + H2O <=> 2-Oxoglutarate + Ammonia + NADPH + H+ (R00248, EC 1.4.1.13, 1.4.1.3). Catalysed by glutamate dehydrogenase (NAD(P)+): B1H58_18880; glutamate synthase (NADPH) large chain: B1H58_05205; glutamate synthase (NADPH) small chain: B1H58_05210.
  trans-Anhydromevalonate 5-phosphate <=> Isopentenyl phosphate. trans-Anhydromevalonate 5-phosphate <=> Isopentenyl phosphate + CO2 (R12895, EC 4.1.1.126). Catalysed by flavin prenyltransferase: B1H58_13530, B1H58_17530.
  5-Aminopentanoate <=> 5-Oxopentanoate. 5-Aminopentanoate + 2-Oxoglutarate <=> 5-Oxopentanoate + L-Glutamate (R02274, EC 2.6.1.48). Catalysed by 4-aminobutyrate aminotransferase / (S)-3-amino-2-methylpropionate transaminase / 5-aminovalerate transaminase: B1H58_14680.
  5-Oxopentanoate <=> Glutarate. 5-Oxopentanoate + NAD+ + H2O <=> Glutarate + NADH + H+ (R02401, EC 1.2.1.20). Catalysed by succinate-semialdehyde dehydrogenase / glutarate-semialdehyde dehydrogenase: gabD, B1H58_20175.
  L-Lysine <=> D-Lysine (R00460, EC 5.1.1.10). Catalysed by amino-acid racemase: B1H58_12390.
  2-Oxoadipate <=> (R)-2-Hydroxyglutarate. 2-Oxoadipate + Oxygen <=> (R)-2-Hydroxyglutarate + CO2 (R13011, EC 1.13.11.93). Catalysed by 2-oxoadipate dioxygenase/decarboxylase: B1H58_17285.
  (R)-2-Hydroxyglutarate <=> 2-Oxoglutarate (R13036, EC 1.1.-.-). Catalysed by (R)-2-hydroxyglutarate dehydrogenase: B1H58_18185.
  Hydroxypyruvate <=> D-Glycerate. D-Glycerate + NAD+ <=> Hydroxypyruvate + NADH + H+ (R01388, EC 1.1.1.81). Catalysed by glyoxylate/hydroxypyruvate/2-ketogluconate reductase: B1H58_07465; glyoxylate/hydroxypyruvate reductase: B1H58_18730.
  D-Glycerate <=> 2-Phospho-D-glycerate. D-Glycerate + ATP <=> 2-Phospho-D-glycerate + ADP (R08572, EC 2.7.1.165). Catalysed by glycerate 2-kinase: B1H58_11480.
  2-Phosphoglycolate <=> Glycolate. 2-Phosphoglycolate + H2O <=> Glycolate + Orthophosphate (R01334, EC 3.1.3.18). Catalysed by phosphoglycolate phosphatase: B1H58_05880.
  Hydroxypyruvate <=> D-Glycerate. D-Glycerate + NADP+ <=> Hydroxypyruvate + NADPH + H+ (R01392, EC 1.1.1.79, 1.1.1.81). Catalysed by glyoxylate/hydroxypyruvate/2-ketogluconate reductase: B1H58_07465; glyoxylate/hydroxypyruvate reductase: B1H58_18730.
  Uridine <=> alpha-D-Ribose 1-phosphate. Uridine + Orthophosphate <=> Uracil + alpha-D-Ribose 1-phosphate (R01876, EC 2.4.2.2, 2.4.2.3). Catalysed by uridine phosphorylase: B1H58_08760; purine/pyrimidine-nucleoside phosphorylase: B1H58_02080.
  D-Xylulose <=> D-Xylulose 5-phosphate. ATP + D-Xylulose <=> ADP + D-Xylulose 5-phosphate (R01639, EC 2.7.1.17). Catalysed by xylulokinase: B1H58_07020.
  Cob(II)yrinate a,c diamide <=> Adenosyl cobyrinate a,c diamide. 2 ATP + 2 Cob(II)yrinate a,c diamide + [Reduced NADPH---hemoprotein reductase] <=> 2 Triphosphate + 2 Adenosyl cobyrinate a,c diamide + [Oxidized NADPH---hemoprotein reductase] (R12184, EC 2.5.1.17). Catalysed by cob(I)alamin adenosyltransferase: B1H58_16885.
  5-Carboxy-2-pentenoyl-CoA <=> (3S)-3-Hydroxyadipyl-CoA. 5-Carboxy-2-pentenoyl-CoA + H2O <=> (3S)-3-Hydroxyadipyl-CoA (R06942, EC 4.2.1.17). Catalysed by 3-hydroxyacyl-CoA dehydrogenase / enoyl-CoA hydratase / 3-hydroxybutyryl-CoA epimerase: B1H58_13350; 3-hydroxyacyl-CoA dehydrogenase / enoyl-CoA hydratase / 3-hydroxybutyryl-CoA epimerase / enoyl-CoA isomerase: B1H58_08825.
  (3S)-3-Hydroxyadipyl-CoA <=> 3-Oxoadipyl-CoA. (3S)-3-Hydroxyadipyl-CoA + NAD+ <=> 3-Oxoadipyl-CoA + NADH + H+ (R06941, EC 1.1.1.35). Catalysed by 3-hydroxyacyl-CoA dehydrogenase / enoyl-CoA hydratase / 3-hydroxybutyryl-CoA epimerase: B1H58_13350; 3-hydroxyacyl-CoA dehydrogenase / enoyl-CoA hydratase / 3-hydroxybutyryl-CoA epimerase / enoyl-CoA isomerase: B1H58_08825.
  3-Oxoadipyl-CoA <=> Succinyl-CoA. Succinyl-CoA + Acetyl-CoA <=> CoA + 3-Oxoadipyl-CoA (R00829, EC 2.3.1.16). Catalysed by acetyl-CoA acyltransferase: B1H58_08820, B1H58_13345.
  Coproporphyrin III <=> Fe-coproporphyrin III. Fe-coproporphyrin III + 2 H+ <=> Coproporphyrin III + Fe2+ (R11329, EC 4.99.1.9). Catalysed by protoporphyrin/coproporphyrin ferrochelatase: B1H58_01685.
  (Z)-But-2-ene-1,2,3-tricarboxylate <=> (2S,3R)-3-Hydroxybutane-1,2,3-tricarboxylate. (2S,3R)-3-Hydroxybutane-1,2,3-tricarboxylate <=> (Z)-But-2-ene-1,2,3-tricarboxylate + H2O (R04425, EC 4.2.1.99). Catalysed by aconitate hydratase A / 2-methylisocitrate dehydratase: B1H58_16920.
  L-Leucine <=> 4-Methyl-2-oxopentanoate. L-Leucine + 2-Oxoglutarate <=> 4-Methyl-2-oxopentanoate + L-Glutamate (R01090, EC 2.6.1.42). Catalysed by branched-chain amino acid aminotransferase: B1H58_08460.
  D-Fructose 6-phosphate <=> D-Mannose 6-phosphate. D-Mannose 6-phosphate <=> D-Fructose 6-phosphate (R00772, EC 5.3.1.8). Catalysed by mannose-6-phosphate isomerase: B1H58_15010, B1H58_17850.
  Oxaloacetate <=> L-Aspartate. L-Aspartate + 2-Oxoglutarate <=> Oxaloacetate + L-Glutamate (R00355, EC 2.6.1.1). Catalysed by aspartate aminotransferase: B1H58_00110.
  Pyruvate <=> L-Alanine. L-Alanine + 2-Oxoglutarate <=> Pyruvate + L-Glutamate (R00258, EC 2.6.1.2). Catalysed by alanine-synthesizing transaminase: B1H58_13640.
  N-Acetyl-L-citrulline <=> L-Citrulline. N-Acetyl-L-citrulline + H2O <=> Acetate + L-Citrulline (R09107, EC 3.5.1.16). Catalysed by acetylornithine deacetylase: B1H58_08330.
  Anthraniloyl-CoA <=> 2-Methylquinolin-4-ol. Anthraniloyl-CoA + 2 Malonyl-CoA <=> 2-Methylquinolin-4-ol + 3 CO2 + 3 CoA (R12049, EC 2.3.1.-). Catalysed by acyl carrier protein: B1H58_07115, B1H58_07120, B1H58_19765.
  Indoleglycerol phosphate <=> Indole. Indoleglycerol phosphate <=> Indole + D-Glyceraldehyde 3-phosphate (R02340, EC 4.2.1.20). Catalysed by tryptophan synthase alpha chain: B1H58_16840; tryptophan synthase beta chain: B1H58_16845.
  Acetate <=> Acetyl-CoA. ATP + Acetate + CoA <=> AMP + Diphosphate + Acetyl-CoA (R00235, EC 6.2.1.1). Catalysed by acetyl-CoA synthetase: B1H58_09500.
  D-Glucose 1-phosphate <=> UDP-glucose. UTP + D-Glucose 1-phosphate <=> Diphosphate + UDP-glucose (R00289, EC 2.7.7.9). Catalysed by UTP--glucose-1-phosphate uridylyltransferase: B1H58_14540, B1H58_16720.
  5,10-Methylenetetrahydrofolate <=> 5-Methyltetrahydrofolate. 5-Methyltetrahydrofolate + NAD+ <=> 5,10-Methylenetetrahydrofolate + NADH + H+ (R07168, EC 1.5.1.54). Catalysed by methylenetetrahydrofolate reductase (NADH): B1H58_08320.
  L-Lysine <=> Cadaverine. L-Lysine <=> Cadaverine + CO2 (R00462, EC 4.1.1.18). Catalysed by lysine decarboxylase: B1H58_02985, B1H58_15020.
  Thiamin monophosphate <=> Thiamine. Thiamin monophosphate + H2O <=> Thiamine + Orthophosphate (R02135, EC 3.1.3.1, 3.1.3.100). Catalysed by alkaline phosphatase: B1H58_15825; ribosome biogenesis GTPase / thiamine phosphate phosphatase: B1H58_09875.
  L-Threonine <=> 2-Oxobutanoate. L-Threonine <=> 2-Oxobutanoate + Ammonia (R00996, EC 4.3.1.19). Catalysed by threonine dehydratase: B1H58_08470.
  7,8-Dihydroneopterin 3'-triphosphate <=> 6-Pyruvoyltetrahydropterin. 7,8-Dihydroneopterin 3'-triphosphate <=> 6-Pyruvoyltetrahydropterin + Triphosphate (R04286, EC 4.2.3.12). Catalysed by 6-pyruvoyltetrahydropterin/6-carboxytetrahydropterin synthase: B1H58_11525.
  Ammonia <=> L-Glutamine. ATP + L-Glutamate + Ammonia <=> ADP + Orthophosphate + L-Glutamine (R00253, EC 6.3.1.2). Catalysed by glutamine synthetase: B1H58_07880.
  (2R)-3-Sulfolactate <=> 3-Sulfopyruvate. (2R)-3-Sulfolactate + NAD+ <=> 3-Sulfopyruvate + NADH + H+ (R07136, EC 1.1.1.37). Catalysed by malate dehydrogenase: B1H58_05255.
  L-Aspartate 4-semialdehyde <=> L-2,4-Diaminobutanoate. L-Glutamate + L-Aspartate 4-semialdehyde <=> 2-Oxoglutarate + L-2,4-Diaminobutanoate (R06977, EC 2.6.1.76). Catalysed by diaminobutyrate-2-oxoglutarate transaminase: B1H58_02420.
  3-Oxopropanoate <=> Acetyl-CoA. 3-Oxopropanoate + CoA + NAD+ <=> Acetyl-CoA + CO2 + NADH + H+ (R00705, EC 1.2.1.18, 1.2.1.27). Catalysed by malonate-semialdehyde dehydrogenase (acetylating) / methylmalonate-semialdehyde dehydrogenase: B1H58_06320.
  3-Oxopropanoate <=> Acetyl-CoA. 3-Oxopropanoate + CoA + NADP+ <=> Acetyl-CoA + CO2 + NADPH + H+ (R00706, EC 1.2.1.18). Catalysed by malonate-semialdehyde dehydrogenase (acetylating) / methylmalonate-semialdehyde dehydrogenase: B1H58_06320.
  O-Phospho-L-homoserine <=> L-Threonine. O-Phospho-L-homoserine + H2O <=> L-Threonine + Orthophosphate (R01466, EC 4.2.3.1). Catalysed by threonine synthase: B1H58_03820.
  Reduced FMN <=> FMN. Reduced FMN + NAD+ <=> FMN + NADH + H+ (R05705, EC 1.5.1.39, 1.5.1.41). Catalysed by NAD(P)H-flavin reductase: B1H58_08815; FMN reductase [NAD(P)H]: B1H58_17560.
  Ascorbate <=> L-Ascorbate 6-phosphate. Protein N(pi)-phospho-L-histidine + Ascorbate <=> Protein histidine + L-Ascorbate 6-phosphate (R07671, EC 2.7.1.194). Catalysed by ascorbate PTS system EIIA or EIIAB component: B1H58_13575; ascorbate PTS system EIIB component: B1H58_13580; ascorbate PTS system EIIC component: B1H58_13585.
  L-Ribulose 5-phosphate <=> D-Xylulose 5-phosphate (R05850, EC 5.1.3.4). Catalysed by L-ribulose-5-phosphate 4-epimerase: B1H58_16960.
  1-Dephospho-KDO2-lipid A <=> 1-PEtN-KDO2-lipid A. Phosphatidylethanolamine + 1-Dephospho-KDO2-lipid A <=> Diacylglycerol + 1-PEtN-KDO2-lipid A (R12202, EC 2.7.8.43). Catalysed by lipid A ethanolaminephosphotransferase: B1H58_18050.
  L-Serine <=> Pyruvate. L-Serine <=> Pyruvate + Ammonia (R00220, EC 4.3.1.17, 4.3.1.19). Catalysed by L-serine dehydratase: B1H58_16380; threonine dehydratase: B1H58_08470.
  8-Amino-7-(carboxyamino)nonanoate <=> Dethiobiotin. 8-Amino-7-(carboxyamino)nonanoate + ATP <=> Dethiobiotin + ADP + Orthophosphate (R12934, EC 6.3.3.3). Catalysed by dethiobiotin synthetase: B1H58_00845, B1H58_17820.
  Decaprenol phosphate + UDP-N-acetyl-D-glucosamine <=> GlcNAc-pyrophosphoryldecaprenol. UDP-N-acetyl-D-glucosamine + Decaprenol phosphate <=> UMP + GlcNAc-pyrophosphoryldecaprenol (R12075, EC 2.7.8.35). Catalysed by UDP-GlcNAc:undecaprenyl-phosphate/decaprenyl-phosphate GlcNAc-1-phosphate transferase: B1H58_08515.
  S-Adenosyl-L-methionine <=> S-Adenosyl-L-homocysteine. S-Adenosyl-L-methionine + DNA cytosine <=> S-Adenosyl-L-homocysteine + 5-Methylcytosine in DNA (R04858, EC 2.1.1.37). Catalysed by DNA (cytosine-5)-methyltransferase 1: B1H58_15070.
  1D-myo-Inositol 3-phosphate <=> myo-Inositol. 1D-myo-Inositol 3-phosphate + H2O <=> myo-Inositol + Orthophosphate (R01187, EC 3.1.3.25). Catalysed by myo-inositol-1(or 4)-monophosphatase: B1H58_12425.
  (S)-Malate <=> Pyruvate + CO2. (S)-Malate + NADP+ <=> Pyruvate + CO2 + NADPH + H+ (R00216, EC 1.1.1.40). Catalysed by malate dehydrogenase (oxaloacetate-decarboxylating)(NADP+): B1H58_12960.
  2-Oxo-2,3-dihydrofuran-5-acetate <=> 3-Oxoadipate. 2-Oxo-2,3-dihydrofuran-5-acetate + H2O <=> 3-Oxoadipate (R02991, EC 3.1.1.24). Catalysed by 3-oxoadipate enol-lactonase: B1H58_20420.
  sn-Glycerol 3-phosphate <=> 1-Acyl-sn-glycerol 3-phosphate. sn-Glycerol 3-phosphate + Acyl-CoA <=> 1-Acyl-sn-glycerol 3-phosphate + CoA (R00851, EC 2.3.1.15). Catalysed by glycerol-3-phosphate O-acyltransferase: B1H58_09250.
  1-Acyl-sn-glycerol 3-phosphate <=> Phosphatidate. Phosphatidate + CoA <=> 1-Acyl-sn-glycerol 3-phosphate + Acyl-CoA (R02241, EC 2.3.1.51). Catalysed by 1-acyl-sn-glycerol-3-phosphate acyltransferase: B1H58_10550.
  (S)-1-Pyrroline-5-carboxylate <=> L-Proline. L-Proline + NAD+ <=> (S)-1-Pyrroline-5-carboxylate + NADH + H+ (R01248, EC 1.5.1.2). Catalysed by pyrroline-5-carboxylate reductase: B1H58_02120.
  Canthaxanthin <=> Phoenicoxanthin. Canthaxanthin + 2 Reduced ferredoxin + H+ + Oxygen <=> Phoenicoxanthin + 2 Oxidized ferredoxin + H2O (R07568, EC 1.14.15.24). Catalysed by beta-carotene 3-hydroxylase: B1H58_04560.
  Phoenicoxanthin <=> Astaxanthin. Phoenicoxanthin + 2 Reduced ferredoxin + H+ + Oxygen <=> Astaxanthin + 2 Oxidized ferredoxin + H2O (R07572, EC 1.14.15.24). Catalysed by beta-carotene 3-hydroxylase: B1H58_04560.
  1,6-Anhydro-N-acetyl-beta-muramate <=> N-Acetylmuramic acid 6-phosphate. ATP + 1,6-Anhydro-N-acetyl-beta-muramate + H2O <=> ADP + N-Acetylmuramic acid 6-phosphate (R12755, EC 2.7.1.170). Catalysed by anhydro-N-acetylmuramic acid kinase: B1H58_18020.
  Prephenate <=> L-Arogenate. Oxaloacetate + L-Arogenate <=> L-Aspartate + Prephenate (R01731, EC 2.6.1.57). Catalysed by aromatic-amino-acid transaminase: B1H58_09315.
  L-Ornithine <=> D-Ornithine (R00672, EC 5.1.1.10). Catalysed by amino-acid racemase: B1H58_12390.
  L-Arogenate <=> L-Phenylalanine. L-Arogenate <=> L-Phenylalanine + H2O + CO2 (R00691, EC 4.2.1.51). Catalysed by chorismate mutase / prephenate dehydratase: B1H58_11765.
  N-Acetyl-D-glucosamine <=> N-Acetyl-D-glucosamine 6-phosphate. ATP + N-Acetyl-D-glucosamine <=> ADP + N-Acetyl-D-glucosamine 6-phosphate (R01201, EC 2.7.1.59). Catalysed by N-acetylglucosamine kinase: B1H58_19630.
  L-Ornithine <=> Putrescine. L-Ornithine <=> Putrescine + CO2 (R00670, EC 4.1.1.17). Catalysed by ornithine decarboxylase: B1H58_10815.
  Nitrate <=> Nitrite. Nitrate + Hydroquinone <=> Nitrite + Quinone + H2O (R09497, EC 1.7.5.1). Catalysed by nitrate reductase / nitrite oxidoreductase, alpha subunit: B1H58_12885; nitrate reductase / nitrite oxidoreductase, beta subunit: B1H58_12890; nitrate reductase gamma subunit: B1H58_12900.
  Starch <=> D-Glucose 1-phosphate. Starch + Orthophosphate <=> Amylose + D-Glucose 1-phosphate (R02111, EC 2.4.1.1). Catalysed by glycogen phosphorylase: B1H58_06060, B1H58_06090; 4-alpha-glucanotransferase: B1H58_06055; glycogen debranching enzyme: B1H58_06105.
  UDP-alpha-D-galactose <=> UDP-alpha-D-galactofuranose (R00505, EC 5.4.99.9). Catalysed by UDP-galactopyranose mutase: B1H58_02230.
  Hexadecanoic acid <=> Palmitoyl-CoA. ATP + Hexadecanoic acid + CoA <=> AMP + Palmitoyl-CoA + Diphosphate (R01280, EC 6.2.1.3). Catalysed by long-chain-fatty-acid---CoA ligase: B1H58_02730, B1H58_16420.
  Ubiquinone + NADH + H+ => Ubiquinol + NAD+. Ubiquinone + NADH + H+ + 4 H+ <=> Ubiquinol + NAD+ + 4 H+ (R11945, EC 7.1.1.2). Catalysed by NADH-quinone oxidoreductase subunit A: B1H58_13650; NADH-quinone oxidoreductase subunit B: B1H58_13655; NADH-quinone oxidoreductase subunit E: B1H58_13665; NADH-quinone oxidoreductase subunit F: B1H58_13670; NADH-quinone oxidoreductase subunit G: B1H58_13675; NADH-quinone oxidoreductase subunit H: B1H58_13680; NADH-quinone oxidoreductase subunit I: B1H58_13685; NADH-quinone oxidoreductase subunit J: B1H58_13690; NADH-quinone oxidoreductase subunit K: B1H58_13695; NADH-quinone oxidoreductase subunit L: B1H58_13700; NADH-quinone oxidoreductase subunit M: B1H58_13705; NADH-quinone oxidoreductase subunit N: B1H58_13710; NADH-quinone oxidoreductase subunit C/D: B1H58_13660.
  D-Ribose 5-phosphate <=> 5-Phospho-alpha-D-ribose 1-diphosphate. ATP + D-Ribose 5-phosphate <=> AMP + 5-Phospho-alpha-D-ribose 1-diphosphate (R01049, EC 2.7.6.1). Catalysed by ribose-phosphate pyrophosphokinase: B1H58_18605.
  2-Oxoadipate <=> Glutaryl-CoA. 2-Oxoadipate + CoA + NAD+ <=> Glutaryl-CoA + CO2 + NADH + H+ (R01933, EC 1.2.1.-). Catalysed by dihydrolipoyl dehydrogenase: B1H58_03375; 2-oxoglutarate dehydrogenase E2 component (dihydrolipoamide succinyltransferase): B1H58_01085.
  Cadaverine <=> N-Hydroxycadaverine. Cadaverine + FADH2 + Oxygen <=> N-Hydroxycadaverine + FAD + H2O (R13598, EC 1.14.13.-). Catalysed by putrescine/cadaverine/1,3-diaminopropane N-hydroxylase: B1H58_16085.
  Malonyl-[acyl-carrier protein] + Hexadecanoyl-[acp] <=> 3-Oxostearoyl-[acp]. Hexadecanoyl-[acp] + Malonyl-[acyl-carrier protein] <=> 3-Oxostearoyl-[acp] + Acyl-carrier protein + CO2 (R07762, EC 2.3.1.179, 2.3.1.41). Catalysed by 3-oxoacyl-[acyl-carrier-protein] synthase I: B1H58_07070, B1H58_13400; 3-oxoacyl-[acyl-carrier-protein] synthase II: B1H58_07055, B1H58_19760.
  3-Oxostearoyl-[acp] <=> (3R)-3-Hydroxyoctadecanoyl-[acyl-carrier protein]. 3-Oxostearoyl-[acp] + NADPH + H+ <=> (3R)-3-Hydroxyoctadecanoyl-[acyl-carrier protein] + NADP+ (R07763, EC 1.1.1.100). Catalysed by 3-oxoacyl-[acyl-carrier protein] reductase: B1H58_03330, B1H58_07060, fabG.
  (3R)-3-Hydroxyoctadecanoyl-[acyl-carrier protein] <=> (2E)-Octadecenoyl-[acp]. (3R)-3-Hydroxyoctadecanoyl-[acyl-carrier protein] <=> (2E)-Octadecenoyl-[acp] + H2O (R07764, EC 2.3.1.-, 4.2.1.-). Catalysed by 3-hydroxyacyl-[acyl-carrier-protein] dehydratase: B1H58_03020.
  (2E)-Octadecenoyl-[acp] <=> Octadecanoyl-[acyl-carrier protein]. (2E)-Octadecenoyl-[acp] + NADH + H+ <=> Octadecanoyl-[acyl-carrier protein] + NAD+ (R07765, EC 1.3.1.9). Catalysed by enoyl-[acyl-carrier protein] reductase I: B1H58_17025.
  Retinol <=> Retinal. Retinol + NAD+ <=> Retinal + NADH + H+ (R02124, EC 1.1.1.1). Catalysed by S-(hydroxymethyl)glutathione dehydrogenase / alcohol dehydrogenase: B1H58_14160; alcohol dehydrogenase, propanol-preferring: B1H58_06530.
  Links beta-Carotene and Zeaxanthin. beta-Carotene + 4 Reduced ferredoxin + 2 H+ + 2 Oxygen <=> Zeaxanthin + 4 Oxidized ferredoxin + 2 H2O (R09747, EC 1.14.15.24). Catalysed by beta-carotene 3-hydroxylase: B1H58_04560.
  CoA <=> Acyl-carrier protein. CoA + Apo-[acyl-carrier protein] <=> Adenosine 3',5'-bisphosphate + Acyl-carrier protein (R01625, EC 2.7.8.7, 2.7.8.-). Catalysed by holo-[acyl-carrier protein] synthase: acpS (B1H58_12335); 4'-phosphopantetheinyl transferase: B1H58_07050.
  Acyl-carrier protein <=> Pantetheine 4'-phosphate. Acyl-carrier protein + H2O <=> Pantetheine 4'-phosphate + Apo-[acyl-carrier protein] (R01623, EC 3.1.4.14). Catalysed by acyl carrier protein phosphodiesterase: B1H58_02015.
  Pantetheine 4'-phosphate <=> Dephospho-CoA. Dephospho-CoA + H2O <=> Pantetheine 4'-phosphate + AMP (R03036, EC 3.6.1.9). Catalysed by nucleoside triphosphate diphosphatase: B1H58_11500.
  (S)-3-Hydroxybutanoyl-CoA <=> (R)-3-Hydroxybutanoyl-CoA (R03276, EC 5.1.2.3). Catalysed by 3-hydroxyacyl-CoA dehydrogenase / enoyl-CoA hydratase / 3-hydroxybutyryl-CoA epimerase: B1H58_13350; 3-hydroxyacyl-CoA dehydrogenase / enoyl-CoA hydratase / 3-hydroxybutyryl-CoA epimerase / enoyl-CoA isomerase: B1H58_08825.
  3-Oxopropanoate <=> beta-Alanine. beta-Alanine + 2-Oxoglutarate <=> 3-Oxopropanoate + L-Glutamate (R00908, EC 2.6.1.19). Catalysed by 4-aminobutyrate aminotransferase: B1H58_10690; 4-aminobutyrate aminotransferase / (S)-3-amino-2-methylpropionate transaminase / 5-aminovalerate transaminase: B1H58_14680.
  Propanoyl-CoA <=> Propanoyl phosphate. Propanoyl-CoA + Orthophosphate <=> Propanoyl phosphate + CoA (R00921, EC 2.3.1.8). Catalysed by phosphate acetyltransferase: B1H58_13605.
  Propanoyl-CoA <=> 2-Methylacetoacetyl-CoA. Propanoyl-CoA + Acetyl-CoA <=> CoA + 2-Methylacetoacetyl-CoA (R00927, EC 2.3.1.16). Catalysed by acetyl-CoA acyltransferase: B1H58_08820, B1H58_13345.
  2,5-Dichloro-4-oxohex-2-enedioate <=> 2,5-Dichloro-carboxymethylenebut-2-en-4-olide. 2,5-Dichloro-carboxymethylenebut-2-en-4-olide + H2O <=> 2,5-Dichloro-4-oxohex-2-enedioate (R06835, EC 3.1.1.45). Catalysed by carboxymethylenebutenolidase: B1H58_08755.
  Fumarate <=> L-Aspartate. L-Aspartate <=> Fumarate + Ammonia (R00490, EC 4.3.1.1). Catalysed by aspartate ammonia-lyase: B1H58_09775.
  L-Glutamate <=> L-Glutamine. L-Glutamine + H2O <=> L-Glutamate + Ammonia (R00256, EC 3.5.1.2, 6.3.5.5). Catalysed by glutaminase: B1H58_17735; carbamoyl-phosphate synthase large subunit: carB; carbamoyl-phosphate synthase small subunit: B1H58_03725.
  2-Oxoglutaramate <=> 2-Oxoglutarate. 2-Oxoglutaramate + H2O <=> 2-Oxoglutarate + Ammonia (R00269, EC 3.5.1.3). Catalysed by omega-amidase: B1H58_02720.
  L-Glutamate <=> D-Glutamate (R00260, EC 5.1.1.3). Catalysed by glutamate racemase: B1H58_08390.
  2-Oxoglutarate <=> L-Glutamate. 2 L-Glutamate + NADP+ <=> L-Glutamine + 2-Oxoglutarate + NADPH + H+ (R00114, EC 1.4.1.13). Catalysed by glutamate synthase (NADPH) large chain: B1H58_05205; glutamate synthase (NADPH) small chain: B1H58_05210.
  L-Glutamate <=> (S)-1-Pyrroline-5-carboxylate. (S)-1-Pyrroline-5-carboxylate + NAD+ + 2 H2O <=> L-Glutamate + NADH + H+ (R00707, EC 1.2.1.88). Catalysed by RHH-type transcriptional regulator, proline utilization regulon repressor / proline dehydrogenase / delta 1-pyrroline-5-carboxylate dehydrogenase: putA.
  2-Oxoglutarate <=> L-Glutamate. L-Glutamate + NAD+ + H2O <=> 2-Oxoglutarate + Ammonia + NADH + H+ (R00243, EC 1.4.1.3). Catalysed by glutamate dehydrogenase (NAD(P)+): B1H58_18880.
  2-Hydroxy-3-oxopropanoate <=> 2-Dehydro-3-deoxy-D-glucarate. 2-Hydroxy-3-oxopropanoate + Pyruvate <=> 2-Dehydro-3-deoxy-D-glucarate (R03277, EC 4.1.2.20). Catalysed by 2-dehydro-3-deoxyglucarate aldolase: B1H58_11470.
  Glyoxylate <=> Glycolate. Glycolate + NADP+ <=> Glyoxylate + NADPH + H+ (R00465, EC 1.1.1.79). Catalysed by glyoxylate/hydroxypyruvate/2-ketogluconate reductase: B1H58_07465; glyoxylate/hydroxypyruvate reductase: B1H58_18730.
  (4R)-4-Hydroxy-2-oxoglutarate <=> L-erythro-4-Hydroxyglutamate. L-erythro-4-Hydroxyglutamate + 2-Oxoglutarate <=> (4R)-4-Hydroxy-2-oxoglutarate + L-Glutamate (R05052, EC 2.6.1.1). Catalysed by aspartate aminotransferase: B1H58_00110.
  L-erythro-4-Hydroxyglutamate <=> L-1-Pyrroline-3-hydroxy-5-carboxylate. L-1-Pyrroline-3-hydroxy-5-carboxylate + NAD+ + 2 H2O <=> L-erythro-4-Hydroxyglutamate + NADH + H+ (R04444, EC 1.2.1.88). Catalysed by RHH-type transcriptional regulator, proline utilization regulon repressor / proline dehydrogenase / delta 1-pyrroline-5-carboxylate dehydrogenase: putA.
  L-erythro-4-Hydroxyglutamate <=> L-1-Pyrroline-3-hydroxy-5-carboxylate. L-1-Pyrroline-3-hydroxy-5-carboxylate + NADP+ + 2 H2O <=> L-erythro-4-Hydroxyglutamate + NADPH + H+ (R04445, EC 1.2.1.88). Catalysed by RHH-type transcriptional regulator, proline utilization regulon repressor / proline dehydrogenase / delta 1-pyrroline-5-carboxylate dehydrogenase: putA.
  L-erythro-4-Hydroxyglutamate <=> L-4-Hydroxyglutamate semialdehyde. L-erythro-4-Hydroxyglutamate + NADH + H+ <=> L-4-Hydroxyglutamate semialdehyde + NAD+ + H2O (R05051, EC 1.2.1.88). Catalysed by RHH-type transcriptional regulator, proline utilization regulon repressor / proline dehydrogenase / delta 1-pyrroline-5-carboxylate dehydrogenase: putA.
  Glycolaldehyde <=> Glycolate. Glycolaldehyde + NAD+ + H2O <=> Glycolate + NADH + H+ (R01333, EC 1.2.1.21). Catalysed by lactaldehyde dehydrogenase / glycolaldehyde dehydrogenase: B1H58_17345.
  Pyridoxine <=> Pyridoxine phosphate. ATP + Pyridoxine <=> ADP + Pyridoxine phosphate (R01909, EC 2.7.1.35). Catalysed by pyridoxine kinase: B1H58_18000.
  Glycine <=> L-2-Amino-3-oxobutanoic acid. Acetyl-CoA + Glycine <=> CoA + L-2-Amino-3-oxobutanoic acid (R00371, EC 2.3.1.29). Catalysed by glycine C-acetyltransferase: B1H58_08120.
  Glycine <=> L-Threonine. L-Threonine <=> Glycine + Acetaldehyde (R00751, EC 4.1.2.48). Catalysed by threonine aldolase: B1H58_00335.
  L-Threonine <=> L-2-Amino-3-oxobutanoic acid. L-Threonine + NAD+ <=> L-2-Amino-3-oxobutanoic acid + NADH + H+ (R01465, EC 1.1.1.103). Catalysed by threonine 3-dehydrogenase: B1H58_08125.
  Ammonia <=> Hydroxylamine. Ammonia + NAD+ + H2O <=> Hydroxylamine + NADH + H+ (R00143, EC 1.7.99.1). Catalysed by hydroxylamine reductase: B1H58_00320.
  Carbamoyl phosphate + Oxamate <=> Oxalureate. Carbamoyl phosphate + Oxamate <=> Orthophosphate + Oxalureate (R02937, EC 2.1.3.5). Catalysed by oxamate carbamoyltransferase: B1H58_02820.
  L-Aspartate <=> D-Aspartate (R00491, EC 5.1.1.13). Catalysed by aspartate racemase: B1H58_19425.
  Pyruvate <=> (S)-Lactate. (S)-Lactate + 2 Ferricytochrome c <=> Pyruvate + 2 Ferrocytochrome c + 2 H+ (R00196, EC 1.1.2.3). Catalysed by L-lactate dehydrogenase (cytochrome): lldD (B1H58_07400).
  Acetate <=> Acetyl adenylate. ATP + Acetate <=> Diphosphate + Acetyl adenylate (R00316, EC 6.2.1.1). Catalysed by acetyl-CoA synthetase: B1H58_09500.
  Acetyl adenylate <=> Acetyl-CoA. Acetyl adenylate + CoA <=> AMP + Acetyl-CoA (R00236, EC 6.2.1.1). Catalysed by acetyl-CoA synthetase: B1H58_09500.
  Acetaldehyde <=> Acetate. Acetaldehyde + NADP+ + H2O <=> Acetate + NADPH + H+ (R00711, EC 1.2.1.-). Catalysed by aldehyde dehydrogenase: B1H58_18700.
  Methylphosphonate <=> alpha-D-Ribose 1-methylphosphonate 5-triphosphate. ATP + Methylphosphonate <=> alpha-D-Ribose 1-methylphosphonate 5-triphosphate + Adenine (R10185, EC 2.7.8.37). Catalysed by alpha-D-ribose 1-methylphosphonate 5-triphosphate synthase subunit PhnH: B1H58_14885.
  Methylglyoxal <=> Pyruvate. Methylglyoxal + NAD+ + H2O <=> Pyruvate + NADH + H+ (R00203, EC 1.2.1.22). Catalysed by lactaldehyde dehydrogenase / glycolaldehyde dehydrogenase: B1H58_17345.
  Acetyl phosphate <=> Acetate. Acetyl phosphate + H2O <=> Acetate + Orthophosphate (R00317, EC 3.6.1.7). Catalysed by acylphosphatase: B1H58_20205.
  Pyruvate <=> Acetyl-CoA. Pyruvate + CoA + NAD+ <=> Acetyl-CoA + CO2 + NADH + H+ (R00209, EC 1.2.1.104). Catalysed by pyruvate dehydrogenase E1 component: B1H58_03385; dihydrolipoyl dehydrogenase: B1H58_03375; pyruvate dehydrogenase E2 component (dihydrolipoyllysine-residue acetyltransferase): aceF (B1H58_03380).
  Pyruvate <=> Acetyl-CoA. Acetyl-CoA + Formate <=> CoA + Pyruvate (R00212, EC 2.3.1.54). Catalysed by formate C-acetyltransferase: B1H58_00225.
  Pyruvate <=> (R)-Lactate. (R)-Lactate + NAD+ <=> Pyruvate + NADH + H+ (R00704, EC 1.1.1.28). Catalysed by D-lactate dehydrogenase (quinone): B1H58_00680; D-lactate dehydrogenase: B1H58_17170.
  Pyruvate <=> L-Cysteine. L-Cysteine + H2O <=> Hydrogen sulfide + Pyruvate + Ammonia (R00782, EC 4.4.1.13). Catalysed by cysteine-S-conjugate beta-lyase: B1H58_10575; cysteine-S-conjugate beta-lyase: B1H58_15950.
  L-Cystine <=> Thiocysteine. L-Cystine + H2O <=> Pyruvate + Ammonia + Thiocysteine (R02408, EC 4.4.1.13). Catalysed by cysteine-S-conjugate beta-lyase: B1H58_10575; cysteine-S-conjugate beta-lyase: B1H58_15950.
  L-Cysteate <=> 3-Sulfopyruvate. L-Cysteate + 2-Oxoglutarate <=> 3-Sulfopyruvate + L-Glutamate (R02433, EC 2.6.1.1). Catalysed by aspartate aminotransferase: B1H58_00110.
  D-Alanine <=> D-Alanyl-D-alanine. ATP + 2 D-Alanine <=> ADP + Orthophosphate + D-Alanyl-D-alanine (R01150, EC 6.3.2.4). Catalysed by D-alanine-D-alanine ligase: ddl (B1H58_03515).
  Pyruvate <=> Mercaptopyruvate. Mercaptopyruvate + Thioredoxin <=> Hydrogen sulfide + Pyruvate + Thioredoxin disulfide (R03105, EC 2.8.1.2). Catalysed by thiosulfate/3-mercaptopyruvate sulfurtransferase: B1H58_12485.
  L-Cysteine <=> D-Cysteine (R00903, EC 5.1.1.10). Catalysed by amino-acid racemase: B1H58_12390.
  D-Cysteine <=> Pyruvate. D-Cysteine + H2O <=> Hydrogen sulfide + Ammonia + Pyruvate (R01874, EC 4.4.1.15). Catalysed by D-cysteine desulfhydrase: B1H58_15735.
  Pyruvate <=> Acetate. Pyruvate + Ubiquinone + H2O <=> Acetate + Ubiquinol + CO2 (R03145, EC 1.2.5.1). Catalysed by pyruvate dehydrogenase (quinone): B1H58_00330, B1H58_14870.
  3-Sulfinylpyruvate <=> 3-Sulfino-L-alanine. 3-Sulfino-L-alanine + 2-Oxoglutarate <=> 3-Sulfinylpyruvate + L-Glutamate (R02619, EC 2.6.1.1). Catalysed by aspartate aminotransferase: B1H58_00110.
  L-Cysteine + [Enzyme]-cysteine <=> [Enzyme]-S-sulfanylcysteine. [Enzyme]-cysteine + L-Cysteine <=> [Enzyme]-S-sulfanylcysteine + L-Alanine (R07460, EC 2.8.1.7). Catalysed by cysteine desulfurase: B1H58_12440.
